One subsystem of iML1515_duplicated-2 (brsynth/PINN-v2), a genome-scale metabolic model of Escherichia coli str. K-12 substr. MG1655: 240 reactions and 186 genes (part 1 of 2).
The model file names no subsystems; reactions are grouped by the subsystem or pathway that their identifiers have in BiGG, VMH, KEGG or MetaCyc, so a group may be only a fragment of its pathway.

1. 3,4-Dihydroxy-2-butanone-4-phosphate synthase, EC 4.1.99.12
   D-Ribulose 5-phosphate => 3,4-dihydroxy-2-butanone 4-phosphate + Formate + H+  (cytosol)
   Genes: ribB [b3041]

2. Riboflavin synthase, EC 2.5.1.9, 2.5.1.78
   4-(1-D-Ribitylamino)-5-aminouracil + 3,4-dihydroxy-2-butanone 4-phosphate => 6,7-Dimethyl-8-(1-D-ribityl)lumazine + 2 H2O + Phosphate  (cytosol)
   Genes: ribE [b0415]

3. Riboflavin synthase, EC 2.5.1.9
   2 6,7-Dimethyl-8-(1-D-ribityl)lumazine => 4-(1-D-Ribitylamino)-5-aminouracil + Riboflavin  (cytosol)
   Genes: ribC [b1662]

4. Riboflavin kinase, EC 2.7.1.26
   ATP + Riboflavin => ADP + FMN + H+  (cytosol)
   Genes: ribF [b0025]

5. FMN adenylyltransferase, EC 2.7.7.2
   ATP + FMN + H+ => Flavin adenine dinucleotide oxidized + Diphosphate  (cytosol)
   Genes: ribF [b0025]

6. FMN reductase, EC 1.5.1.38, 1.5.1.39, 1.5.1.-
   FMN + H+ + Nicotinamide adenine dinucleotide phosphate - reduced => Reduced FMN + Nicotinamide adenine dinucleotide phosphate  (cytosol)
   Genes: fre [b3844] or ssuE [b0937] or (cysJ [b2764] and cysI [b2763])

7. FMN reductase, EC 1.5.1.41, 1.5.1.42, 1.5.1.36, 1.5.1.39, 1.5.1.-
   FMN + H+ + Nicotinamide adenine dinucleotide - reduced => Reduced FMN + Nicotinamide adenine dinucleotide  (cytosol)
   Genes: ssuE [b0937] or fre [b3844]

8. Flavin reductase, EC 1.5.1.41, 1.5.1.30
   H+ + Nicotinamide adenine dinucleotide phosphate - reduced + Riboflavin => Nicotinamide adenine dinucleotide phosphate + Reduced riboflavin  (cytosol)
   Genes: fre [b3844] or (cysJ [b2764] and cysI [b2763])

9. Flavin reductase (NAD), EC 1.5.1.41, 1.5.1.36
   H+ + Nicotinamide adenine dinucleotide - reduced + Riboflavin => Nicotinamide adenine dinucleotide + Reduced riboflavin  (cytosol)
   Genes: fre [b3844]

10. NAD diphosphatase, EC 3.6.1.22, 3.6.1.9
   H2O + Nicotinamide adenine dinucleotide => AMP + 2 H+ + NMN  (cytosol)
   Genes: nudC [b3996] or ligA [b2411]

11. Nicotinamide-nucleotide adenylyltransferase, EC 2.7.7.18, 2.7.7.1
   ATP + H+ + NMN => Nicotinamide adenine dinucleotide + Diphosphate  (cytosol)
   Genes: nadR [b4390] or nadD [b0639]

12. Nicotinamide-nucleotide amidase, EC 3.5.1.42
   H2O + NMN => Ammonium + Nicotinate D-ribonucleotide  (cytosol)
   Genes: pncC [b2700]

13. Nicotinate-nucleotide dimethylbenzimidazole phosphoribosyltransferase, EC 2.4.2.21
   5,6-Dimethylbenzimidazole + Nicotinate D-ribonucleotide => N1-(5-Phospho-alpha-D-ribosyl)-5,6-dimethylbenzimidazole + H+ + Nicotinate  (cytosol)
   Genes: cobT [b1991]

14. Alpha-ribazole 5-phosphate phosphatase, EC 3.1.3.73
   N1-(5-Phospho-alpha-D-ribosyl)-5,6-dimethylbenzimidazole + H2O => Phosphate + N1-(alpha-D-ribosyl)-5,6-dimethylbenzimidazole  (cytosol)
   Genes: cobC [b0638]

15. Adenosylcobalamin 5'-phosphate synthase, EC 2.7.8.26
   Adenosine-GDP-cobinamide + N1-(alpha-D-ribosyl)-5,6-dimethylbenzimidazole => Adenosylcobalamin + GMP + H+  (cytosol)
   Genes: cobS [b1992]

16. Cob(I)alamin adenosyltransferase, EC 2.5.1.17
   Adenosylcobalamin + Inorganic triphosphate => ATP + Cob(I)alamin + H+  (cytosol)

17. Cob(I)alamin adenosyltransferase, EC 2.5.1.17
   ATP + Cob(I)alamin + H+ => Adenosylcobalamin + Inorganic triphosphate  (cytosol)
   Genes: btuR [b1270]

18. Cobinamide adenyltransferase, EC 2.5.1.17
   Adenosyl cobinamide + Inorganic triphosphate => ATP + Cobinamide + H+  (cytosol)

19. Cobinamide adenyltransferase, EC 2.5.1.17
   ATP + Cobinamide + H+ => Adenosyl cobinamide + Inorganic triphosphate  (cytosol)
   Genes: btuR [b1270]

20. Adenosyl cobinamide kinase, EC 2.7.1.156
   Adenosyl cobinamide + ATP => Adenosyl cobinamide phosphate + ADP + H+  (cytosol)
   Genes: cobU [b1993]

21. Adenosyl cobinamide phosphate guanyltransferase, EC 2.7.7.62
   Adenosyl cobinamide phosphate + GTP + H+ => Adenosine-GDP-cobinamide + Diphosphate  (cytosol)
   Genes: cobU [b1993]

22. Nicotinic acid mononucleotide pyrophosphorylase, EC 6.3.4.21
   ATP + H2O + Nicotinate + 5-Phospho-alpha-D-ribose 1-diphosphate => ADP + Nicotinate D-ribonucleotide + Phosphate + Diphosphate  (cytosol)
   Genes: pncB [b0931]

23. NMN nucleosidase, EC 3.2.2.14
   H2O + NMN => H+ + Nicotinamide + Alpha-D-Ribose 5-phosphate  (cytosol)

24. Nicotinamidase, EC 3.5.1.19
   H2O + Nicotinamide => Nicotinate + Ammonium  (cytosol)
   Genes: pncA [b1768]

25. Hydroxymethylpyrimidine kinase (ATP), EC 2.7.1.49
   4-Amino-5-hydroxymethyl-2-methylpyrimidine + ATP => 4-Amino-2-methyl-5-phosphomethylpyrimidine + ADP + H+  (cytosol)
   Genes: thiD [b2103] or pdxK [b2418]

26. Phosphomethylpyrimidine kinase, EC 2.7.4.7
   4-Amino-2-methyl-5-phosphomethylpyrimidine + ATP => 2-Methyl-4-amino-5-hydroxymethylpyrimidine diphosphate + ADP  (cytosol)
   Genes: thiD [b2103]

27. Thiamine-phosphate diphosphorylase, EC 2.5.1.3
   2-Methyl-4-amino-5-hydroxymethylpyrimidine diphosphate + 4-Methyl-5-(2-phosphoethyl)-thiazole + H+ => Diphosphate + Thiamin monophosphate  (cytosol)
   Genes: thiE [b3993]

28. Thiamine-phosphate kinase, EC 2.7.4.16
   ATP + Thiamin monophosphate => ADP + Thiamine diphosphate  (cytosol)
   Genes: thiL [b0417]

29. Thiamin pyrophosphatase, EC 3.6.1.-, 3.6.1.15
   H2O + Thiamine diphosphate => H+ + Phosphate + Thiamin monophosphate  (cytosol)
   Genes: nudJ [b1134]

30. ThDP adenylyl transferase, EC 2.7.7
   ADP + H+ + Thiamine diphosphate => Adenosine thiamine triphosphate + Phosphate  (cytosol)

31. 2-Methyl-4-amino-5-hydroxymethylpyrimidine diphosphatase
   2-Methyl-4-amino-5-hydroxymethylpyrimidine diphosphate + H2O => 4-Amino-2-methyl-5-phosphomethylpyrimidine + H+ + Phosphate  (cytosol)
   Genes: cof [b0446] or nudJ [b1134]

32. NAD kinase, EC 2.7.1.23
   ATP + Nicotinamide adenine dinucleotide => ADP + H+ + Nicotinamide adenine dinucleotide phosphate  (cytosol)
   Genes: nadK [b2615]

33. GTP cyclohydrolase II (25drapp), EC 3.5.4.25
   GTP + 3 H2O => 2,5-Diamino-6-(ribosylamino)-4-(3H)-pyrimidinone 5'-phosphate + Formate + 2 H+ + Diphosphate  (cytosol)
   Genes: ribA [b1277]

34. Diaminohydroxyphosphoribosylaminopryrimidine deaminase (25drapp), EC 3.5.4.26
   2,5-Diamino-6-(ribosylamino)-4-(3H)-pyrimidinone 5'-phosphate + H2O + H+ => 5-Amino-6-(5'-phosphoribosylamino)uracil + Ammonium  (cytosol)
   Genes: ribD [b0414]

35. 5-amino-6-(5-phosphoribosylamino)uracil reductase, EC 1.1.1.193
   5-Amino-6-(5'-phosphoribosylamino)uracil + H+ + Nicotinamide adenine dinucleotide phosphate - reduced => 5-Amino-6-(5'-phosphoribitylamino)uracil + Nicotinamide adenine dinucleotide phosphate  (cytosol)
   Genes: ribD [b0414]

36. Pyrimidine phosphatase, EC 3.1.3.104, 3.1.3.-
   5-Amino-6-(5'-phosphoribitylamino)uracil + H2O => 4-(1-D-Ribitylamino)-5-aminouracil + Phosphate  (cytosol)
   Genes: ybjI [b0844] or yigB [b3812]

37. FAD reductase, EC 1.5.1.37, 1.5.1.36, 1.5.1.45
   Flavin adenine dinucleotide oxidized + H+ + Nicotinamide adenine dinucleotide - reduced => Flavin adenine dinucleotide reduced + Nicotinamide adenine dinucleotide  (cytosol)
   Genes: fre [b3844]

38. GTP diphosphokinase, EC 2.7.6.5
   ATP + GTP => AMP + Guanosine 3'-diphosphate 5'-triphosphate + H+  (cytosol)
   Genes: relA [b2784]

39. Guanosine-5'-triphosphate,3'-diphosphate diphosphatase, EC 3.6.1.40, 3.6.1.11
   Guanosine 3'-diphosphate 5'-triphosphate + H2O => H+ + Phosphate + Guanosine 3',5'-bis(diphosphate)  (cytosol)
   Genes: gpp [b3779]

40. Guanosine-3',5'-bis(diphosphate) 3'-diphosphatase, EC 3.1.7.2
   H2O + Guanosine 3',5'-bis(diphosphate) => GDP + Diphosphate  (cytosol)
   Genes: spoT [b3650]

41. Guanosine 3'-diphosphate 5'-triphosphate 3'-diphosphatase, EC 3.1.7.2
   Guanosine 3'-diphosphate 5'-triphosphate + H2O => GTP + Diphosphate  (cytosol)
   Genes: spoT [b3650]

42. NAD nucleosidase, EC 3.5.1.-, 3.2.2.5, 3.2.2.6
   H2O + Nicotinamide adenine dinucleotide => ADPribose + H+ + Nicotinamide  (cytosol)

43. Hydroxyethylthiazole kinase, EC 2.7.1.50
   4-Methyl-5-(2-hydroxyethyl)-thiazole + ATP => 4-Methyl-5-(2-phosphoethyl)-thiazole + ADP + H+  (cytosol)
   Genes: thiM [b2104]

44. Acyl-carrier protein synthase, EC 2.7.8.7
   Apoprotein + Coenzyme A => Acyl carrier protein + H+ + Adenosine 3',5'-bisphosphate  (cytosol)
   Genes: acpS [b2563] or acpT [b3475]

45. Aspartate 1-decarboxylase, EC 4.1.1.15, 4.1.1.11
   L-Aspartate + H+ => Beta-Alanine + CO2  (cytosol)
   Genes: panD [b0131]

46. Pantothenate synthase, EC 6.3.2.1
   Beta-Alanine + ATP + (R)-Pantoate => AMP + H+ + (R)-Pantothenate + Diphosphate  (cytosol)
   Genes: panC [b0133]

47. Pantothenate kinase, EC 2.7.1.33
   ATP + (R)-Pantothenate => D-4'-Phosphopantothenate + ADP + H+  (cytosol)
   Genes: coaA [b3974]

48. Phosphopantothenate-cysteine ligase, EC 6.3.2.5
   D-4'-Phosphopantothenate + CTP + L-Cysteine => N-((R)-4-Phosphopantothenoyl)-L-cysteine + CMP + H+ + Diphosphate  (cytosol)
   Genes: dfp [b3639]

49. Phosphopantothenoylcysteine decarboxylase, EC 4.1.1.36
   N-((R)-4-Phosphopantothenoyl)-L-cysteine + H+ => CO2 + Pantetheine 4'-phosphate  (cytosol)
   Genes: dfp [b3639]

50. Pantetheine-phosphate adenylyltransferase, EC 2.7.7.3
   ATP + H+ + Pantetheine 4'-phosphate => Dephospho-CoA + Diphosphate  (cytosol)
   Genes: coaD [b3634]

51. Dephospho-CoA kinase, EC 2.7.1.24
   ATP + Dephospho-CoA => ADP + Coenzyme A + H+  (cytosol)
   Genes: coaE [b0103]

52. Triphosphoribosyl-dephospho-CoA synthase, EC 2.4.2.52
   ATP + Dephospho-CoA => 2'-(5''-triphosphoribosyl)-3'-dephospho-CoA + Adenine  (cytosol)
   Genes: citG [b0613]

53. NAD synthase (nh3), EC 6.3.5.1, 6.3.1.5
   ATP + Deamino-NAD+ + Ammonium => AMP + H+ + Nicotinamide adenine dinucleotide + Diphosphate  (cytosol)
   Genes: nadE [b1740]

54. 1-Deoxy-D-xylulose kinase, EC 2.7.1
   ATP + 1-deoxy-D-xylulose => ADP + 1-deoxy-D-xylulose 5-phosphate + H+  (cytosol)
   Genes: xylB [b3564]

55. 1-deoxy-D-xylulose reductoisomerase, EC 1.1.1.267
   1-deoxy-D-xylulose 5-phosphate + H+ + Nicotinamide adenine dinucleotide phosphate - reduced => 2-C-methyl-D-erythritol 4-phosphate + Nicotinamide adenine dinucleotide phosphate  (cytosol)
   Genes: dxr [b0173]

56. 2-C-methyl-D-erythritol 4-phosphate cytidylyltransferase, EC 2.7.7.60
   2-C-methyl-D-erythritol 4-phosphate + CTP + H+ => 4-(cytidine 5'-diphospho)-2-C-methyl-D-erythritol + Diphosphate  (cytosol)
   Genes: ispD [b2747]

57. 4-(cytidine 5'-diphospho)-2-C-methyl-D-erythritol kinase, EC 2.7.1.148
   4-(cytidine 5'-diphospho)-2-C-methyl-D-erythritol + ATP => 2-phospho-4-(cytidine 5'-diphospho)-2-C-methyl-D-erythritol + ADP + H+  (cytosol)
   Genes: ispE [b1208]

58. 2-C-methyl-D-erythritol 2,4-cyclodiphosphate synthase, EC 4.6.1.12
   2-phospho-4-(cytidine 5'-diphospho)-2-C-methyl-D-erythritol => 2-C-methyl-D-erythritol 2,4-cyclodiphosphate + CMP  (cytosol)
   Genes: ispF [b2746]

59. 2C-methyl-D-erythritol 2,4 cyclodiphosphate dehydratase
   2-C-methyl-D-erythritol 2,4-cyclodiphosphate + 2 Flavodoxin reduced + H+ => 2 Flavodoxin semi oxidized + 1-hydroxy-2-methyl-2-(E)-butenyl 4-diphosphate + H2O  (cytosol)
   Genes: (ispG [b2515] and fldB [b2895]) or (ispG [b2515] and fldA [b0684])

60. 1-hydroxy-2-methyl-2-(E)-butenyl 4-diphosphate reductase (dmpp), EC 1.17.1.2
   1-hydroxy-2-methyl-2-(E)-butenyl 4-diphosphate + H+ + Nicotinamide adenine dinucleotide - reduced => Dimethylallyl diphosphate + H2O + Nicotinamide adenine dinucleotide  (cytosol)
   Genes: ispH [b0029]

61. Dimethylallyltranstransferase, EC 2.5.1.1
   Dimethylallyl diphosphate + Isopentenyl diphosphate => Geranyl diphosphate + Diphosphate  (cytosol)
   Genes: ispA [b0421]

62. Geranyltranstransferase, EC 2.5.1.10
   Geranyl diphosphate + Isopentenyl diphosphate => Farnesyl diphosphate + Diphosphate  (cytosol)
   Genes: ispA [b0421]

63. Undecaprenyl diphosphate synthase, EC 2.5.1.31
   Farnesyl diphosphate + 8 Isopentenyl diphosphate => 8 Diphosphate + Undecaprenyl diphosphate  (cytosol)
   Genes: ispU [b0174]

64. Heme O synthase, EC 2.5.1.-
   Farnesyl diphosphate + H2O + Protoheme => Heme O + Diphosphate  (cytosol)
   Genes: cyoE [b0428]

65. Octaprenyl pyrophosphate synthase, EC 2.5.1.90
   Farnesyl diphosphate + 5 Isopentenyl diphosphate => All-trans-Octaprenyl diphosphate + 5 Diphosphate  (cytosol)
   Genes: ispB [b3187]

66. Hydroxybenzoate octaprenyltransferase, EC 2.5.1.39
   4-Hydroxybenzoate + All-trans-Octaprenyl diphosphate => 3-Octaprenyl-4-hydroxybenzoate + Diphosphate  (cytosol)
   Genes: ubiA [b4040]

67. Octaprenyl-hydroxybenzoate decarboxylase, EC 4.1.1.98
   3-Octaprenyl-4-hydroxybenzoate + H+ => 2-Octaprenylphenol + CO2  (cytosol)
   Genes: ubiD [b3843]

68. 2-Octaprenylphenol hydroxylase (anaerobic)
   2-Octaprenylphenol + 2 ATP + 3 H2O + Nicotinamide adenine dinucleotide => 2-Octaprenyl-6-hydroxyphenol + 2 ADP + 3 H+ + Nicotinamide adenine dinucleotide - reduced + 2 Phosphate  (cytosol)

69. 2-octaprenyl-6-hydroxyphenol methylase, EC 2.1.1.222
   2-Octaprenyl-6-hydroxyphenol + S-Adenosyl-L-methionine => 2-Octaprenyl-6-methoxyphenol + S-Adenosyl-L-homocysteine + H+  (cytosol)
   Genes: ubiG [b2232]

70. 2-octaprenyl-6-methoxyphenol hydroxylase (NADPH)
   2-Octaprenyl-6-methoxyphenol + H+ + Nicotinamide adenine dinucleotide phosphate - reduced + O2 => 2-Octaprenyl-6-methoxy-1,4-benzoquinol + H2O + Nicotinamide adenine dinucleotide phosphate  (cytosol)
   Genes: ubiH [b2907]

71. 2-Octaprenyl-6-methoxy-benzoquinol methylase, EC 2.1.1.201
   2-Octaprenyl-6-methoxy-1,4-benzoquinol + S-Adenosyl-L-methionine => 2-Octaprenyl-3-methyl-6-methoxy- 1,4-benzoquinol + S-Adenosyl-L-homocysteine + H+  (cytosol)
   Genes: ubiE [b3833]

72. 2-Octaprenyl-3-methyl-6-methoxy-1,4-benzoquinol hydroxylase (anaerobic)
   2-Octaprenyl-3-methyl-6-methoxy- 1,4-benzoquinol + 2 ATP + 3 H2O + Nicotinamide adenine dinucleotide => 2-Octaprenyl-3-methyl-5-hydroxy-6-methoxy-1,4-benzoquinol + 2 ADP + 3 H+ + Nicotinamide adenine dinucleotide - reduced + 2 Phosphate  (cytosol)

73. 3-Dimethylubiquinonol 3-methyltransferase, EC 2.1.1.64
   2-Octaprenyl-3-methyl-5-hydroxy-6-methoxy-1,4-benzoquinol + S-Adenosyl-L-methionine => S-Adenosyl-L-homocysteine + H+ + Ubiquinol-8  (cytosol)
   Genes: ubiG [b2232]

74. 2-Octaprenyl-3-methyl-6-methoxy-1,4-benzoquinol hydroxylase (NADPHl)
   2-Octaprenyl-3-methyl-6-methoxy- 1,4-benzoquinol + H+ + Nicotinamide adenine dinucleotide phosphate - reduced + O2 => 2-Octaprenyl-3-methyl-5-hydroxy-6-methoxy-1,4-benzoquinol + H2O + Nicotinamide adenine dinucleotide phosphate  (cytosol)
   Genes: ubiF [b0662]

75. 2-Octaprenylphenol hydroxylase (NADPH)
   2-Octaprenylphenol + H+ + Nicotinamide adenine dinucleotide phosphate - reduced + O2 => 2-Octaprenyl-6-hydroxyphenol + H2O + Nicotinamide adenine dinucleotide phosphate  (cytosol)
   Genes: ubiI [b2906]

76. 1,4-dihydroxy-2-naphthoate octaprenyltransferase, EC 2.5.1.74
   1,4-Dihydroxy-2-naphthoate + H+ + All-trans-Octaprenyl diphosphate => 2-Demethylmenaquinol 8 + CO2 + Diphosphate  (cytosol)
   Genes: menA [b3930]

77. S-adenosylmethione:2-demthylmenaquinole methyltransferase (menaquinone 8), EC 2.1.1.163
   2-Demethylmenaquinol 8 + S-Adenosyl-L-methionine => S-Adenosyl-L-homocysteine + H+ + Menaquinol 8  (cytosol)
   Genes: ubiE [b3833]

78. Isopentenyl-diphosphate D-isomerase, EC 5.3.3.2
   Dimethylallyl diphosphate => Isopentenyl diphosphate  (cytosol)

79. Isopentenyl-diphosphate D-isomerase, EC 5.3.3.2
   Isopentenyl diphosphate => Dimethylallyl diphosphate  (cytosol)
   Genes: idi [b2889]

80. 1-hydroxy-2-methyl-2-(E)-butenyl 4-diphosphate reductase (ipdp), EC 1.17.1.2
   1-hydroxy-2-methyl-2-(E)-butenyl 4-diphosphate + H+ + Nicotinamide adenine dinucleotide - reduced => H2O + Isopentenyl diphosphate + Nicotinamide adenine dinucleotide  (cytosol)
   Genes: ispH [b0029]

81. Pyridoxine 5'-phosphate synthase
   1-deoxy-D-xylulose 5-phosphate + Nicotinamide adenine dinucleotide + O-Phospho-4-hydroxy-L-threonine => CO2 + 2 H2O + H+ + Nicotinamide adenine dinucleotide - reduced + Pyridoxine 5'-phosphate + Phosphate  (cytosol)
   Genes: pdxJ [b2564] and pdxA [b0052]

82. Pyridoxine 5-phosphate phosphatase, EC 3.1.3.74
   H2O + Pyridoxine 5'-phosphate => Phosphate + Pyridoxine  (cytosol)
   Genes: ybhA [b0766]

83. Pyridoxine kinase, EC 2.7.1.35
   ATP + Pyridoxine => ADP + H+ + Pyridoxine 5'-phosphate  (cytosol)
   Genes: pdxK [b2418]

84. Pyridoxine 5'-phosphate oxidase, EC 1.4.3.5
   O2 + Pyridoxine 5'-phosphate => Hydrogen peroxide + Pyridoxal 5'-phosphate  (cytosol)
   Genes: pdxH [b1638]

85. Alanine transaminase
   L-Alanine + Pyridoxal 5'-phosphate => Pyridoxamine 5'-phosphate + Pyruvate  (cytosol)
   Genes: ltaE [b0870] or glyA [b2551]

86. Pyridoxamine 5'-phosphate oxidase, EC 1.4.3.5
   H2O + O2 + Pyridoxamine 5'-phosphate => Hydrogen peroxide + Ammonium + Pyridoxal 5'-phosphate  (cytosol)
   Genes: pdxH [b1638]

87. D-alanine transaminase
   D-Alanine + Pyridoxal 5'-phosphate => Pyridoxamine 5'-phosphate + Pyruvate  (cytosol)
   Genes: glyA [b2551] or ltaE [b0870]

88. Hypothetical enyme, EC 3.1.3.74
   H2O + Pyridoxamine 5'-phosphate => Phosphate + Pyridoxamine  (cytosol)

89. Pyridoxamine kinase, EC 2.7.1.35
   ATP + Pyridoxamine => ADP + H+ + Pyridoxamine 5'-phosphate  (cytosol)
   Genes: pdxK [b2418]

90. 1-deoxy-D-xylulose 5-phosphate synthase, EC 2.2.1.7
   Glyceraldehyde 3-phosphate + H+ + Pyruvate => CO2 + 1-deoxy-D-xylulose 5-phosphate  (cytosol)
   Genes: dxs [b0420]

91. Thiazole phosphate synthesis
   ATP + Dehydroglycine + 1-deoxy-D-xylulose 5-phosphate + H+ + IscS with bound sulfur + Nicotinamide adenine dinucleotide phosphate - reduced => 4-Methyl-5-(2-phosphoethyl)-thiazole + AMP + CO2 + 2 H2O + IscS sulfur acceptor protein + Nicotinamide adenine dinucleotide phosphate + Diphosphate  (cytosol)
   Genes: thiI [b0423] and thiH [b3990] and iscS [b2530] and thiF [b3992] and thiS [b4407]

92. ISC Cysteine desulfuration
   L-Cysteine + IscS sulfur acceptor protein => L-Alanine + IscS with bound sulfur  (cytosol)
   Genes: iscS [b2530]

93. 8-amino-7-oxononanoate synthase, EC 2.3.1.47
   L-Alanine + Pimeloyl-[acyl-carrier protein] => 8-Amino-7-oxononanoate + Acyl carrier protein + CO2  (cytosol)
   Genes: bioF [b0776]

94. Adenosylmethionine-8-amino-7-oxononanoate transaminase, EC 2.6.1.62
   8-Amino-7-oxononanoate + S-Adenosyl-L-methionine => S-Adenosyl-4-methylthio-2-oxobutanoate + 7,8-Diaminononanoate  (cytosol)
   Genes: bioA [b0774]

95. Adenosylmethionine-8-amino-7-oxononanoate transaminase, EC 2.6.1.62
   S-Adenosyl-4-methylthio-2-oxobutanoate + 7,8-Diaminononanoate => 8-Amino-7-oxononanoate + S-Adenosyl-L-methionine  (cytosol)

96. Oxygen Independent coproporphyrinogen-III oxidase, EC 1.3.98.3, 1.3.99.22
   2 S-Adenosyl-L-methionine + Coproporphyrinogen III => 2 CO2 + 2 5'-Deoxyadenosine + 2 L-Methionine + Protoporphyrinogen IX  (cytosol)
   Genes: hemN [b3867]

97. 5'-deoxyadenosine nuclosidase
   5'-Deoxyadenosine + H2O => 5'-deoxyribose + Adenine  (cytosol)
   Genes: mtn [b0159]

98. Protoporphyrinogen oxidase (aerobic), EC 1.3.3.4
   1.5 O2 + Protoporphyrinogen IX => 3 H2O + Protoporphyrin  (cytosol)
   Genes: hemG [b3850]

99. Ferrochelatase, EC 4.99.1.1
   Fe2+ + Protoporphyrin => 2 H+ + Protoheme  (cytosol)
   Genes: hemH [b0475] or yfeX [b2431] or efeB [b1019]

100. Protoporphyrinogen oxidase (anaerobic), EC 1.3.3.4
   3 Fumarate + Protoporphyrinogen IX => Protoporphyrin + 3 Succinate  (cytosol)
   Genes: hemG [b3850]

101. Uroporphyrinogen methyltransferase, EC 2.1.1.107
   2 S-Adenosyl-L-methionine + Uroporphyrinogen III => 2 S-Adenosyl-L-homocysteine + Dihydrosirohydrochlorin + H+  (cytosol)
   Genes: cysG [b3368]

102. Sirohydrochlorin dehydrogenase (NAD), EC 1.3.1.76
   Dihydrosirohydrochlorin + Nicotinamide adenine dinucleotide => H+ + Nicotinamide adenine dinucleotide - reduced + Sirohydrochlorin  (cytosol)
   Genes: cysG [b3368]

103. Sirohydrochlorin ferrochelatase, EC 4.99.1.4
   Fe2+ + Sirohydrochlorin => 3 H+ + Siroheme  (cytosol)
   Genes: cysG [b3368]

104. Malonyl-CoA methyltransferase
   S-Adenosyl-L-methionine + Malonyl CoA => S-Adenosyl-L-homocysteine + Malonyl-CoA methyl ester  (cytosol)
   Genes: bioC [b0777]

105. 3-Oxo-glutaryl-[ACP] methyl ester synthase
   H+ + Malonyl-[acyl-carrier protein] + Malonyl-CoA methyl ester => CO2 + Coenzyme A + 3-Oxo-glutaryl-[acyl-carrier protein] methyl ester  (cytosol)
   Genes: fabH [b1091]

106. 3-Oxo-glutaryl-[ACP] methyl ester reductase
   H+ + Nicotinamide adenine dinucleotide phosphate - reduced + 3-Oxo-glutaryl-[acyl-carrier protein] methyl ester => 3-Hydroxyglutaryl-[acyl-carrier protein] methyl ester + Nicotinamide adenine dinucleotide phosphate  (cytosol)
   Genes: fabG [b1093]

107. 3-Oxo-glutaryl-[ACP] methyl ester dehydratase, EC 4.2.1.59
   3-Hydroxyglutaryl-[acyl-carrier protein] methyl ester => Enoylglutaryl-[acyl-carrier protein] methyl ester + H2O  (cytosol)
   Genes: fabZ [b0180]

108. Enoylglutaryl-[ACP] methyl ester reductase, EC 1.3.1.10
   Enoylglutaryl-[acyl-carrier protein] methyl ester + H+ + Nicotinamide adenine dinucleotide phosphate - reduced => Glutaryl-[acyl-carrier protein] methyl ester + Nicotinamide adenine dinucleotide phosphate  (cytosol)
   Genes: fabI [b1288]

109. 3-Oxo-pimeloyl-[ACP] methyl ester synthase
   Glutaryl-[acyl-carrier protein] methyl ester + H+ + Malonyl-[acyl-carrier protein] => Acyl carrier protein + CO2 + 3-Oxo-pimeloyl-[acyl-carrier protein] methyl ester  (cytosol)
   Genes: fabB [b2323]

110. 3-Oxo-pimeloyl-[ACP] methyl ester reductase
   H+ + Nicotinamide adenine dinucleotide phosphate - reduced + 3-Oxo-pimeloyl-[acyl-carrier protein] methyl ester => 3-Hydroxypimeloyl-[acyl-carrier protein] methyl ester + Nicotinamide adenine dinucleotide phosphate  (cytosol)
   Genes: fabG [b1093]

111. 3-Oxo-pimeloyl-[ACP] methyl ester dehydratase, EC 4.2.1.59
   3-Hydroxypimeloyl-[acyl-carrier protein] methyl ester => Enoylpimeloyl-[acyl-carrier protein] methyl ester + H2O  (cytosol)
   Genes: fabZ [b0180]

112. Enoylpimeloyl-[ACP] methyl ester reductase, EC 1.3.1.10
   Enoylpimeloyl-[acyl-carrier protein] methyl ester + H+ + Nicotinamide adenine dinucleotide phosphate - reduced => Nicotinamide adenine dinucleotide phosphate + Pimeloyl-[acyl-carrier protein] methyl ester  (cytosol)
   Genes: fabI [b1288]

113. Pimeloyl-[ACP] methyl ester esterase, EC 3.1.1.85
   H2O + Pimeloyl-[acyl-carrier protein] methyl ester => Methanol + Pimeloyl-[acyl-carrier protein]  (cytosol)
   Genes: bioH [b3412]

114. Biotin synthase
   [2Fe-2S] iron-sulfur cluster + S-Adenosyl-L-methionine + Dethiobiotin => [2Fe-1S] desulfurated iron-sulfur cluster + Biotin + 5'-Deoxyadenosine + H+ + L-Methionine  (cytosol)
   Genes: bioB [b0775]

115. SUF [2Fe-2S] regeneration
   [2Fe-1S] desulfurated iron-sulfur cluster + ATP + H2O + SufBCD scaffold complex + SufSE with bound sulfur => ADP + 5 H+ + Phosphate + SufBCD with bound [2Fe-2S] cluster + SufSE sulfur acceptor complex  (cytosol)
   Genes: sufS [b1680] and sufE [b1679] and sufC [b1682] and sufD [b1681] and sufB [b1683]

116. SUF [2Fe-2S] Transfer
   4 H+ + SufBCD with bound [2Fe-2S] cluster => [2Fe-2S] iron-sulfur cluster + SufBCD scaffold complex  (cytosol)
   Genes: sufC [b1682] and sufD [b1681] and sufA [b1684] and sufB [b1683]

117. SUF [2Fe-2S] Synthesis
   ATP + Flavin adenine dinucleotide reduced + 2 Fe2+ + H2O + SufBCD scaffold complex + 2 SufSE with bound sulfur => ADP + Flavin adenine dinucleotide oxidized + 7 H+ + Phosphate + SufBCD with bound [2Fe-2S] cluster + 2 SufSE sulfur acceptor complex  (cytosol)
   Genes: sufS [b1680] and sufB [b1683] and sufD [b1681] and sufC [b1682] and sufE [b1679]

Subsystem: Cofactor and Prosthetic Group Biosynthesis